Model Exported from COBRA Toolbox (emilpaulitz/PCM): chlorophyll degradation
Organism: an organism or community that the file does not name
5 reactions and 3 genes.

- H2O, water + Epoxypheophorbide a <-> Red chlorophyll catabolite in the chloroplast. R11228 (EC 1.14.15.17), no gene assigned.
- 2 Oxidized ferredoxin + Primary fluorescent chlorophyll catabolite <-> 2 H+, proton + 2 Reduced ferredoxin + Red chlorophyll catabolite in the chloroplast. primary fluorescent chlorophyll catabolite:ferredoxin oxidoreductase (EC 1.3.7.12), encoded by At4g37000.
- O2, oxygen + 2 H+, proton + 2 Reduced ferredoxin + Pheophorbide a -> 2 Oxidized ferredoxin + Red chlorophyll catabolite in the chloroplast. pheophorbide-a,ferredoxin:oxygen oxidoreductase (biladiene-forming) (EC 1.14.15.17), encoded by At3g44880. Imported from aragem model, gpr from Uniprot
- 4 H+, proton + Chlorophyllide a <-> Magnesium_cation + Pheophorbide a in the chloroplast. chlorophyllide magnesium-lyase (pheophorbide-forming) (EC 4.99.1.10), encoded by At4g11910.
- Primary fluorescent chlorophyll catabolite [chloroplast] -> Primary fluorescent chlorophyll catabolite [cytosol]. Transport of primary fluorescent chlorophyll catabolite to rest of the cell, no gene assigned.